# Cardiolipin Biosynthesis CL(22:6(4Z,7Z,10Z,13Z,16Z,19Z)/18:2(9Z,12Z)/18:4(6Z,9Z,12Z,15Z)/16:0) (SMP0243669)

Organism: Homo sapiens
Category: Metabolite Pathway / Metabolic

## Summary
Cardiolipin (CL) is an important component of the inner mitochondrial membrane where it constitutes about 20% of the total lipid composition. It is essential for the optimal function of numerous enzymes that are involved in mitochondrial energy metabolism (Wikipedia). Cardiolipin biosynthesis occurs mainly in the mitochondria, but there also exists an alternative synthesis route for CDP-diacylglycerol that takes place in the endoplasmic reticulum. This second route may supplement this pathway. All membrane-localized enzymes are coloured dark green in the image. First, dihydroxyacetone phosphate (or glycerone phosphate) from glycolysis is used by the cytosolic enzyme glycerol-3-phosphate dehydrogenase [NAD(+)] to synthesize sn-glycerol 3-phosphate. Second, the mitochondrial outer membrane enzyme glycerol-3-phosphate acyltransferase esterifies an acyl-group to the sn-1 position of sn-glycerol 3-phosphate to form 1-acyl-sn-glycerol 3-phosphate (lysophosphatidic acid or LPA). Third, the enzyme 1-acyl-sn-glycerol-3-phosphate acyltransferase converts LPA into phosphatidic acid (PA or 1,2-diacyl-sn-glycerol 3-phosphate) by esterifying an acyl-group to the sn-2 position of the glycerol backbone. PA is then transferred to the inner mitochondrial membrane to continue cardiolipin synthesis. Fourth, magnesium-dependent phosphatidate cytidylyltransferase catalyzes the conversion of PA into CDP-diacylglycerol. Fifth, CDP-diacylglycerol--glycerol-3-phosphate 3-phosphatidyltransferase synthesizes phosphatidylglycerophosphate (PGP). Sixth, phosphatidylglycerophosphatase and protein-tyrosine phosphatase dephosphorylates PGP to form phosphatidylglycerol (PG). Last, cardiolipin synthase catalyzes the synthesis of cardiolipin by transferring a phosphatidyl group from a second CDP-diacylglycerol to PG. It requires a divalent metal cation cofactor.

## Proteins
Glycerol-3-phosphate dehydrogenase [NAD(+)], cytoplasmic (GPD1, P21695); 1-Acyl-sn-glycerol-3-phosphate acyltransferase epsilon (AGPAT5, Q9NUQ2); Phosphatidate cytidylyltransferase 2 (CDS2, O95674); CDP-diacylglycerol--glycerol-3-phosphate 3-phosphatidyltransferase, mitochondrial (PGS1, Q32NB8); Phosphatidylglycerophosphatase and protein-tyrosine phosphatase 1 (PTPMT1, Q8WUK0); Cardiolipin synthase (CRLS1, Q9UJA2); Glycerol-3-phosphate acyltransferase

## Genes in the diagram
GPAM

## Metabolites
CDP-DG(22:6(4Z,7Z,10Z,13Z,16Z,19Z)/18:2(9Z,12Z)); Coenzyme A; Cytidine monophosphate; Cytidine triphosphate; Dihydroxyacetone phosphate; Docosahexaenoyl-CoA; Glycerol 3-phosphate; Hydrogen Ion; Linoleoyl-CoA; LysoPA(22:6(4Z,7Z,10Z,13Z,16Z,19Z)/0:0); NAD; NADH; PA(22:6(4Z,7Z,10Z,13Z,16Z,19Z)/18:2(9Z,12Z)); PG(16:0/16:0); PGP(22:6(4Z,7Z,10Z,13Z,16Z,19Z)/18:2(9Z,12Z)); Phosphate; Pyrophosphate; Water

## Reactions among these elements
1. Dihydroxyacetone phosphate + NADH => Glycerol 3-phosphate + NAD; catalyst: Glycerol-3-phosphate dehydrogenase [NAD(+)], cytoplasmic (GPD1)
2. Docosahexaenoyl-CoA + Glycerol 3-phosphate => Coenzyme A + LysoPA(22:6(4Z,7Z,10Z,13Z,16Z,19Z)/0:0); catalyst: Glycerol-3-phosphate acyltransferase (GPAM)
3. LysoPA(22:6(4Z,7Z,10Z,13Z,16Z,19Z)/0:0) + Linoleoyl-CoA => PA(22:6(4Z,7Z,10Z,13Z,16Z,19Z)/18:2(9Z,12Z)) + Coenzyme A; catalyst: 1-Acyl-sn-glycerol-3-phosphate acyltransferase epsilon (AGPAT5)
4. Cytidine triphosphate + PA(22:6(4Z,7Z,10Z,13Z,16Z,19Z)/18:2(9Z,12Z)) => Pyrophosphate + CDP-DG(22:6(4Z,7Z,10Z,13Z,16Z,19Z)/18:2(9Z,12Z)); catalyst: Phosphatidate cytidylyltransferase 2 (CDS2)
5. CDP-DG(22:6(4Z,7Z,10Z,13Z,16Z,19Z)/18:2(9Z,12Z)) + Glycerol 3-phosphate => PGP(22:6(4Z,7Z,10Z,13Z,16Z,19Z)/18:2(9Z,12Z)) + Cytidine monophosphate; catalyst: CDP-diacylglycerol--glycerol-3-phosphate 3-phosphatidyltransferase, mitochondrial (PGS1)

## References
PMID 16678169, PMID 21173190, PMID 22409430, PMID 16460752, PMID 24549054, PMID 7772607, PMID 14702039, PMID 17974005